META-1 (Salb-GEM): ergothioneine biosynthesis I (bacteria)
Organism: Streptomyces albus J1074
4 reactions and 4 genes.

1. L-histidine Nalpha-methyltransferase, EC 2.1.1.44
   L-histidine + 3 S-Adenosyl-L-methionine → 3 S-adenosyl-L-homocysteine + hercynine + 3 H+  (system)
   Genes: AGI91975.1
   Evidence: PMID 20420449

2. hercynine oxygenase (gamma-glutamyl-hercynylcysteine sulfoxide-forming), EC 1.14.99.50
   hercynine + gamma-L-glutamyl-L-cysteine + oxygen → gamma-L-glutamyl-S-(hercyn-2-yl)-L-cysteine S-oxide + H2O  (system)
   Genes: AGI91977.1
   Evidence: PMID 20420449

3. gamma-glutamyl-hercynylcysteine sulfoxide hydrolase, EC 3.5.1.118
   gamma-L-glutamyl-S-(hercyn-2-yl)-L-cysteine S-oxide + H2O → S-(hercyn-2-yl)-L-cysteine S-oxide + L-glutamate  (system)
   Genes: AGI91976.1
   Evidence: PMID 20420449

4. gamma-glutamylcysteine synthetase;glutamatemdashcysteine ligase;glutamate-cysteine ligase;glutamate--cysteine ligase, EC 6.3.2.2
   ATP + L-cysteine + L-glutamate → ADP + gamma-L-glutamyl-L-cysteine + H+ + phosphate  (system)
   Genes: AGI91978.1